One subsystem of KBase model GCF_000021885.1, a genome-scale metabolic model of Glaesserella parasuis SH0165: 29 reactions and 9 genes.
The model file names no subsystems; reactions are grouped by the subsystem or pathway that their identifiers have in BiGG, VMH, KEGG or MetaCyc, so a group may be only a fragment of its pathway.

reaction | equation | compartment | EC | gene rule | PMID
biotin-carboxyl-carrier-protein:carbon-dioxide ligase (ADP-forming) | ATP + H2CO3 + Holo-[carboxylase] <=> ADP + Phosphate + H+ + Carboxybiotin-carboxyl-carrier protein | cytosol | 6.3.4.14 | HAPS_RS06250 and HAPS_RS06255 | -
Dodecanoyl-[acyl-carrier protein]:malonyl-CoA C-acyltransferase(decarboxylating, oxoacyl- and enoyl-reducing) | NADH + 2 H+ + (2E)-Dodecenoyl-[acp] => NAD + Dodecanoyl-ACP | cytosol | 1.3.1.9, 2.3.1.86 | HAPS_RS02530 | -
dodecanoyl-[acyl-carrier-protein]:malonyl-[acyl-carrier-protein] C-acyltransferase (decarboxylating) | Dodecanoyl-ACP + Malonyl-acyl-carrierprotein- => CO2 + 3-oxotetradecanoyl-acp + ACP | cytosol | 2.3.1.179, 2.3.1.180, 2.3.1.41 | HAPS_RS07745 or HAPS_RS10470 | -
(3R)-3-Hydroxytetradecanoyl-[acyl-carrier-protein]:NADP+ oxidoreductase | NADP + HMA <=> NADPH + 3-oxotetradecanoyl-acp | cytosol | 1.1.1.100, 2.3.1.85, 2.3.1.86 | HAPS_RS04170 | -
[Acyl-carrier-protein] acetyltransferase | CoA + H+ + hexadecanoyl-acp <=> Palmitoyl-CoA + ACP | cytosol | - | HAPS_RS04165 | -
Malonyl-CoA:[acyl-carrier-protein] S-malonyltransferase | H+ + Malonyl-CoA + ACP <=> CoA + Malonyl-acyl-carrierprotein- | cytosol | 2.3.1.39, 2.3.1.85, 2.3.1.86 | HAPS_RS04165 | -
butyryl-[acyl-carrier protein]:malonyl-[acyl-carrier-protein] C-acyltransferase (decarboxylating) | Butyryl-ACP + Malonyl-acyl-carrierprotein- => CO2 + 3-Oxohexanoyl-[acp] + ACP | cytosol | 2.3.1.179, 2.3.1.180, 2.3.1.41 | HAPS_RS07745 or HAPS_RS10470 | -
(3R)-3-Hydroxyhexanoyl-[acyl-carrier-protein]:NADP+ oxidoreductase | NADP + D-3-Hydroxyhexanoyl-[acp] <=> NADPH + 3-Oxohexanoyl-[acp] | cytosol | 1.1.1.100, 2.3.1.85, 2.3.1.86 | HAPS_RS04170 | -
acetyl-CoA:[acyl-carrier-protein] S-acetyltransferase | Acetyl-CoA + ACP <=> CoA + Acetyl-ACP | cytosol | 2.3.1.179, 2.3.1.180, 2.3.1.38 | HAPS_RS07745 | -
Acyl-[acyl-carrier-protein]:malonyl-[acyl-carrier-protein] C-acyltransferase (decarboxylating) | Malonyl-acyl-carrierprotein- + Acetyl-ACP => CO2 + Acetoacetyl-ACP + ACP | cytosol | 2.3.1.179, 2.3.1.180, 2.3.1.41 | HAPS_RS07745 or HAPS_RS10470 | -
(3R)-3-Hydroxybutanoyl-[acyl-carrier protein]:NADP+ oxidoreductase | NADP + (R)-3-Hydroxybutanoyl-[acyl-carrier protein] <=> NADPH + Acetoacetyl-ACP | cytosol | 1.1.1.100, 2.3.1.85, 2.3.1.86 | HAPS_RS04170 | -
fatty-acyl-ACP synthase (n-C14:0ACP), mitochondrial | H2O + 2 NADP + CO2 + Myristoyl-ACP + ACP => 2 NADPH + 2 H+ + Dodecanoyl-ACP + Malonyl-acyl-carrierprotein- | cytosol | - | - | -
hexanoyl-[acyl-carrier protein]:malonyl-[acyl-carrier-protein] C-acyltransferase (decarboxylating) | H+ + Hexanoyl-ACP + Malonyl-acyl-carrierprotein- => CO2 + 3-oxooctanoyl-acp + ACP | cytosol | 2.3.1.179, 2.3.1.180, 2.3.1.41 | HAPS_RS07745 or HAPS_RS10470 | -
(3R)-3-Hydroxyoctanoyl-[acyl-carrier-protein]:NADP+ oxidoreductase | NADP + (R)-3-Hydroxyoctanoyl-[acyl-carrier protein] <=> NADPH + H+ + 3-oxooctanoyl-acp | cytosol | 1.1.1.100, 2.3.1.85, 2.3.1.86 | HAPS_RS04170 | -
Decanoyl-[acyl-carrier protein]:malonyl-[acyl-carrier-protein] C-acyltransferase (decarboxylating) | Decanoyl-ACP + Malonyl-acyl-carrierprotein- => CO2 + 3-oxododecanoyl-acp + ACP | cytosol | 2.3.1.179, 2.3.1.180, 2.3.1.41 | HAPS_RS07745 or HAPS_RS10470 | -
(3R)-3-Hydroxydodecanoyl-[acyl-carrier-protein]:NADP+ oxidoreductase | NADP + D-3-Hydroxydodecanoyl-[acp] <=> NADPH + 3-oxododecanoyl-acp | cytosol | 1.1.1.100, 2.3.1.85, 2.3.1.86 | HAPS_RS04170 | -
Tetradecanoyl-[acyl-carrier protein]:malonyl-[acyl-carrier-protein] C-acyltransferase (decarboxylating) | Myristoyl-ACP + Malonyl-acyl-carrierprotein- => CO2 + 3-oxohexadecanoyl-acp + ACP | cytosol | 2.3.1.179, 2.3.1.180, 2.3.1.41 | HAPS_RS07745 or HAPS_RS10470 | -
(3R)-3-Hydroxypalmitoyl-[acyl-carrier-protein]:NADP+ oxidoreductase | NADP + R-3-hydroxypalmitoyl-acyl-carrierprotein- <=> NADPH + 3-oxohexadecanoyl-acp | cytosol | 1.1.1.100, 2.3.1.85, 2.3.1.86 | HAPS_RS04170 | -
Octanoyl-[acyl-carrier protein]:malonyl-[acyl-carrier-protein] C-acyltransferase (decarboxylating) | Octanoyl-ACP + Malonyl-acyl-carrierprotein- => CO2 + 3-oxodecanoyl-acp + ACP | cytosol | 2.3.1.179, 2.3.1.180, 2.3.1.41 | HAPS_RS07745 or HAPS_RS10470 | -
(3R)-3-Hydroxydecanoyl-[acyl-carrier-protein]:NADP+ oxidoreductase | NADP + (R)-3-Hydroxydecanoyl-[acyl-carrier protein] <=> NADPH + H+ + 3-oxodecanoyl-acp | cytosol | 1.1.1.100, 2.3.1.85, 2.3.1.86 | HAPS_RS04170 | -
Decanoyl-[acyl-carrier protein]:malonyl-CoA C-acyltransferase(decarboxylating, oxoacyl- and enoyl-reducing) | NADH + 2 H+ + (2E)-Decenoyl-[acp] => NAD + Decanoyl-ACP | cytosol | 1.3.1.9, 2.3.1.86 | HAPS_RS02530 | -
Butyryl-[acyl-carrier protein]:malonyl-CoA C-acyltransferase(decarboxylating, oxoacyl- and enoyl-reducing) | NADH + 2 H+ + But-2-enoyl-[acyl-carrier protein] => NAD + Butyryl-ACP | cytosol | 1.3.1.9, 2.3.1.86 | HAPS_RS02530 | -
rxn07579 | NADH + H+ + (2E)-Octadecenoyl-[acp] <=> NAD + Stearoyl-[acyl-carrier protein] | cytosol | 1.3.1.-, 1.3.1.9 | HAPS_RS02530 | -
fatty-acid--CoA ligase (hexadecenoate), peroxisomal | ATP + CoA + hexadecenoate => PPi + AMP + Hexadecenoyl-CoA | cytosol | - | HAPS_RS08230 and HAPS_RS01090 | -
Octanoyl-[acyl-carrier protein]:malonyl-CoA C-acyltransferase(decarboxylating, oxoacyl- and enoyl-reducing) | NADH + H+ + (2E)-Octenoyl-[acp] => NAD + Octanoyl-ACP | cytosol | 1.3.1.9, 2.3.1.86 | HAPS_RS02530 | -
Palmitate:CoA ligase (AMP-forming) | ATP + CoA + Palmitate => PPi + AMP + H+ + Palmitoyl-CoA | cytosol | 6.2.1.3 | HAPS_RS08230 and HAPS_RS01090 | -
Hexadecanoyl-[acyl-carrier protein]:malonyl-CoA C-acyltransferase(decarboxylating, oxoacyl- and enoyl-reducing) | NADH + H+ + (2E)-Hexadecenoyl-[acp] => NAD + hexadecanoyl-acp | cytosol | 1.3.1.9, 2.3.1.86 | HAPS_RS02530 | -
Tetradecanoyl-[acyl-carrier protein]:malonyl-CoA C-acyltransferase(decarboxylating, oxoacyl- and enoyl-reducing) | NADH + 2 H+ + (2E)-Tetradecenoyl-[acp] => NAD + Myristoyl-ACP | cytosol | 1.3.1.9, 2.3.1.86 | HAPS_RS02530 | -
Hexanoyl-[acyl-carrier protein]:malonyl-CoA C-acyltransferase(decarboxylating, oxoacyl- and enoyl-reducing) | NADH + H+ + (2E)-Hexenoyl-[acp] => NAD + Hexanoyl-ACP | cytosol | 1.3.1.9, 2.3.1.86 | HAPS_RS02530 | -

Subsystem: Fatty acid biosynthesis